One subsystem of ModelinRefCondition_pgp160_c (bgoli/cbmpy-dev), a genome-scale metabolic model of an organism or community that the file does not name: 10 reactions.
The model file names no subsystems; reactions are grouped by the subsystem or pathway that their identifiers have in BiGG, VMH, KEGG or MetaCyc, so a group may be only a fragment of its pathway.

1. homoserine kinase, EC 2.7.1.39
   ATP + L-Homoserine → ADP + H+ + O-Phospho-L-homoserine  (cytosol)

2. threonine synthase, EC 4.2.3.1
   H2O + O-Phospho-L-homoserine → Phosphate + L-Threonine  (cytosol)

3. succinyl-diaminopimelate desuccinylase, EC 3.5.1.18
   H2O + N-Succinyl-LL-2,6-diaminoheptanedioate → LL-2,6-Diaminoheptanedioate + Succinate  (cytosol)

4. diaminopimelate epimerase, EC 5.1.1.7
   LL-2,6-Diaminoheptanedioate ⇌ meso-2,6-Diaminoheptanedioate  (cytosol)

5. diaminopimelate decarboxylase, EC 4.1.1.20
   H+ + meso-2,6-Diaminoheptanedioate → CO2 + L-Lysine  (cytosol)

6. lysine decarboxylase, EC 4.1.1.18
   H+ + L-Lysine → CO2 + 1,5-Diaminopentane  (cytosol)

7. succinyldiaminopimelate transaminase, EC 2.6.1.17
   2-Oxoglutarate + N-Succinyl-LL-2,6-diaminoheptanedioate ⇌ L-Glutamate + N-Succinyl-2-L-amino-6-oxoheptanedioate  (cytosol)

8. dihydrodipicolinate synthase
   Pyruvate + L-Aspartate 4-semialdehyde → H+ + 2 H2O + 2,3-Dihydrodipicolinate  (cytosol)

9. dihydrodipicolinate reductase (NADPH), EC 1.3.1.26
   H+ + NADPH + 2,3-Dihydrodipicolinate → NADP+ + 2,3,4,5-Tetrahydrodipicolinate  (cytosol)

10. tetrahydrodipicolinate succinylase, EC 2.3.1.117
   H2O + 2,3,4,5-Tetrahydrodipicolinate + Succinyl-CoA → CoA + N-Succinyl-2-L-amino-6-oxoheptanedioate  (cytosol)

Subsystem: Threonine and Lysine Metabolism